One subsystem of EMBL GEMs Butyrivibrio proteoclasticus P6B7, a genome-scale metabolic model of Butyrivibrio proteoclasticus P6B7: 6 reactions and 1 gene.
The model file names no subsystems; reactions are grouped by the subsystem or pathway that their identifiers have in BiGG, VMH, KEGG or MetaCyc, so a group may be only a fragment of its pathway.

reaction | equation | compartment | EC | gene rule | PMID
Dehydroshikimate dehydratase | 3-Dehydroshikimate → H2O + 3,4-Dihydroxybenzoate | cytosol | 4.2.1.118 | - | -
Protocatechuate 3 4 dioxygenase | O2 + 3,4-Dihydroxybenzoate → 2 H+ + Cis,cis-Butadiene-1,2,4-tricarboxylate | cytosol | 1.13.11.3 | - | -
MUCCY kt | H+ + Cis,cis-Butadiene-1,2,4-tricarboxylate → 4-Carboxymuconolactone | cytosol | 5.5.1.2 | - | -
4CMLCL kt | H+ + 4-Carboxymuconolactone → CO2 + 5-Oxo-4,5-dihydrofuran-2-acetate | cytosol | 4.1.1.44 | - | -
3-oxoadipate enol-lactone hydrolase | H2O + 5-Oxo-4,5-dihydrofuran-2-acetate → H+ + 3-Oxoadipate | cytosol | 3.1.1.24 | WP_026653728.1 | -
3-oxoadipate CoA-transferase | Succinyl-CoA + 3-Oxoadipate → 3-Oxoadipyl-CoA + Succinate | cytosol | 2.8.3.6 | - | -

Subsystem: Aromatic Compounds Degradation, B Ketoadipate pathway